filtered-Reactions.tbl (DriesClose/Validation-PaRMMoSaHN): allantoin degradation to ureidoglycolate I (urea producing)
Organism: an organism or community that the file does not name
3 reactions and 1 gene.

1. Allantoin amidohydrolase, EC 3.5.2.5
   H2O + Allantoin → Allantoate  (cytosol)
   Genes: MAHDIM_06145

2. Allantoin amidohydrolase, EC 3.5.2.5
   H2O + (R)-Allantoin → Allantoate  (cytosol)
   Genes: MAHDIM_06145

3. (S)(+)-Allantoin amidohydrolase, EC 3.5.2.5
   H2O + (S)-(+)-allantoin → Allantoate  (cytosol)
   Genes: MAHDIM_06145